One subsystem of 556261.0 (lanl/friendlyNets), a genome-scale metabolic model of Clostridium sp. D5: 6 reactions and 3 genes.
The model file names no subsystems; reactions are grouped by the subsystem or pathway that their identifiers have in BiGG, VMH, KEGG or MetaCyc, so a group may be only a fragment of its pathway.

reaction | equation | compartment | EC | gene rule | PMID
Hexanoyl-CoA:acetyl-CoA C-acyltransferase | Hexanoyl-CoA + Acetyl-CoA <-> 3-Oxooctanoyl-CoA + CoA | cytosol | 2.3.1.16 | EGB92785.1 or EGB93541.1 or EGB92864.1 | -
Octanoyl-CoA:acetyl-CoA C-acyltransferase | Octanoyl-CoA + Acetyl-CoA <-> 3-Oxodecanoyl-CoA + CoA | cytosol | 2.3.1.16 | EGB92785.1 or EGB93541.1 or EGB92864.1 or EGB92785.1 or EGB93541.1 or EGB92864.1 | -
myristoyl-CoA:acetylCoA C-myristoyltransferase | Myristoyl-CoA + Acetyl-CoA <-> 3-Oxopalmitoyl-CoA + CoA | cytosol | 2.3.1.155, 2.3.1.16 | EGB92785.1 or EGB93541.1 or EGB92864.1 | -
Decanoyl-CoA:acetyl-CoA C-acyltransferase | Decanoyl-CoA + Acetyl-CoA <-> 3-Oxododecanoyl-CoA + CoA | cytosol | 2.3.1.16 | EGB92785.1 or EGB93541.1 or EGB92864.1 or EGB92785.1 or EGB93541.1 or EGB92864.1 | -
butanoyl-CoA:acetyl-CoA C-butanoyltransferase | Acetyl-CoA + Butyryl-CoA <-> 3-Oxohexanoyl-CoA + CoA | cytosol | 2.3.1.16, 2.3.1.9 | EGB92785.1 or EGB93541.1 or EGB92864.1 or EGB92785.1 or EGB93541.1 or EGB92864.1 | -
Lauroyl-CoA:acetyl-CoA C-acyltransferase | Lauroyl-CoA + Acetyl-CoA <-> 3-Oxotetradecanoyl-CoA + CoA | cytosol | 2.3.1.16 | EGB92785.1 or EGB93541.1 or EGB92864.1 or EGB92785.1 or EGB93541.1 or EGB92864.1 | -

Subsystem: Fatty acid elongation